Purine catabolism in Salmonella enterica subsp enterica serovar Agona str 10 A 05
Subsystem of AGORA2 Salmonella enterica subsp enterica serovar Agona str 10 A 05, a genome-scale metabolic model of Salmonella enterica subsp enterica serovar Agona str 10 A 05, version 2.01. It holds 17 reactions and 23 genes.

1. 5aizc decarboxylase, EC 4.1.1.21
   5-amino-1-(5-phospho-D-ribosyl)imidazole-4-carboxylate + H+ → 5-amino-1-(5-phospho-D-ribosyl)imidazole + CO2  (cytosol)
   Genes: (SA10_RS10200 and SA10_RS10205) or SA10_RS10205 or SA10_RS10200
   MetaNetX MNXR81638

2. 5-Hydroxyisourate amidohydrolase
   5-Hydroxyisourate + H2O ⇌ 5-Hydroxy-2-oxo-4-ureido-2,5-dihydro-1H-imidazole-5-carboxylate + H+  (cytosol)
   Genes: WP_000459942.1 or SA10_RS20985 or WP_000126601.1

3. Adenosine Deaminase, EC 3.5.4.4
   Adenosine + H2O + H+ → Inosine + Ammonium  (cytosol)
   Genes: WP_000565565.1 or SA10_RS11880
   Rhea 24411; KEGG R01560; MetaNetX MNXR95432

4. Purine-Nucleoside Phosphorylase (Inosine), EC 2.4.2.1, 2.4.2.15
   Inosine + phosphate ⇌ Hypoxanthine + alpha-D-Ribose 1-phosphate  (cytosol)
   Genes: SA10_RS25830 or SA10_RS18780 or (WP_000224864.1 or WP_001119748.1)
   Rhea 27649; KEGG R01863; MetaNetX MNXR103347

5. Purine-Nucleoside Phosphorylase (Deoxyinosine), EC 2.4.2.1, 2.4.2.4
   Deoxyinosine + phosphate ⇌ 2-Deoxy-D-ribose 1-phosphate + Hypoxanthine  (cytosol)
   Genes: SA10_RS25830 or SA10_RS18780 or (WP_001119748.1 or WP_000224864.1)
   Rhea 27753; KEGG R02748; MetaNetX MNXR103348

6. Purine-Nucleoside Phosphorylase (Deoxyadenosine), EC 2.4.2.1
   2-deoxyadenosine + phosphate ⇌ 2-Deoxy-D-ribose 1-phosphate + Adenine  (cytosol)
   Genes: SA10_RS25830 or SA10_RS18780 or (WP_000224864.1 or WP_001119748.1)
   Rhea 27745; KEGG R02557; MetaNetX MNXR103344

7. Purine-Nucleoside Phosphorylase (Deoxyguanosine), EC 2.4.2.1, 2.4.2.4
   Deoxyguanosine + phosphate ⇌ 2-Deoxy-D-ribose 1-phosphate + Guanine  (cytosol)
   Genes: SA10_RS25830 or SA10_RS18780 or (WP_001119748.1 or WP_000224864.1)
   Rhea 27741; KEGG R01969; MetaNetX MNXR103346

8. Guanine Deaminase, EC 3.5.4.3
   Guanine + H2O + H+ → Ammonium + Xanthine  (cytosol)
   Genes: SA10_RS11880 or WP_000565565.1
   Rhea 14668; KEGG R01676; MetaNetX MNXR100464

9. Xanthine phosphoribosyltransferase, reversible, EC 2.4.2.22, 2.4.2.8
   Diphosphate + Xanthosine 5-phosphate ⇌ 5-Phospho-alpha-D-ribose 1-diphosphate + Xanthine  (cytosol)
   Genes: SA10_RS24855 or SA10_RS24655 or WP_001292018.1
   MetaNetX MNXR70076

10. Purine-Nucleoside Phosphorylase (Guanosine), EC 2.4.2.1, 2.4.2.15
   Guanosine + phosphate ⇌ Guanine + alpha-D-Ribose 1-phosphate  (cytosol)
   Genes: SA10_RS25830 or SA10_RS18780 or (WP_001119748.1 or WP_000224864.1)
   Rhea 13236; KEGG R02147; MetaNetX MNXR103345

11. Purine nucleoside:orthophosphate ribosyltransferase
   Nebularine + phosphate ⇌ Purine + alpha-D-Ribose 1-phosphate  (cytosol)
   Genes: WP_001119748.1 or WP_000224864.1

12. adenosine hydrolase, EC 3.2.2.8
   Adenosine + H2O → Adenine + D-ribose  (cytosol)
   Genes: SA10_RS25440
   MetaNetX MNXR68287

13. allantoinase, EC 3.5.2.5
   Allantoin + H2O → allantoate + H+  (cytosol)
   Genes: SA10_RS10255
   MetaNetX MNXR81659

14. Allantoate amidinohydrolase, EC 3.5.3.4
   allantoate + H2O ⇌ (-)-Ureidoglycolate + Urea  (cytosol)
   Genes: WP_000195681.1
   MetaNetX MNXR665

15. ureidoglycolate dehydrogenase, EC 1.1.1.154
   NAD+ + (-)-Ureidoglycolate → H+ + NADH + Oxalureate  (cytosol)
   Genes: (WP_000703929.1 or SA10_RS10230 or WP_000104231.1) or (SA10_RS10230 or WP_000703929.1 or WP_000104231.1)
   MetaNetX MNXR5296

16. (S)-urdglyc[c]:nad[c]P+ oxidoreductase, EC 1.1.1.154
   NADP+ + (-)-Ureidoglycolate ⇌ H+ + NADPH + Oxalureate  (cytosol)
   Genes: (WP_000703929.1 or SA10_RS10230 or WP_000104231.1) or (WP_000703929.1 or SA10_RS10230 or WP_000104231.1)
   MetaNetX MNXR6856

17. 5-Nucleotidase (IMP), EC 3.1.3.5, 3.1.3.99
   H2O + IMP → Inosine + phosphate  (cytosol)
   Genes: SA10_RS23520 or SA10_RS25525 or SA10_RS10395
   Rhea 27721; KEGG R01126; MetaNetX MNXR102030

Genes: SA10_RS10200, SA10_RS10205, WP_000459942.1, SA10_RS20985, WP_000126601.1, WP_000565565.1, SA10_RS11880, SA10_RS25440, WP_000195681.1, SA10_RS10255, SA10_RS23520, SA10_RS25525, SA10_RS10395, WP_001119748.1, WP_000224864.1, SA10_RS25830, SA10_RS18780, WP_000703929.1, SA10_RS10230, WP_000104231.1, SA10_RS24855, SA10_RS24655, WP_001292018.1